# Terpenoid backbone biosynthesis - Sphingomonas sp. So64.6b
KEGG pathway spso00900
Organism: Sphingomonas sp. So64.6b (Prokaryotes > Bacteria > Alphaproteobacteria > Sphingomonas)
Projected from a reference pathway through KEGG orthologs, so not all of it need apply to this organism.
Only part of this genome's gene assignments is listed here.
Class: Metabolism > Metabolism of terpenoids and polyketides

[Reactions]
  2-C-Methyl-D-erythritol 4-phosphate => 4-(Cytidine 5'-diphospho)-2-C-methyl-D-erythritol. 2-C-Methyl-D-erythritol 4-phosphate + CTP <=> 4-(Cytidine 5'-diphospho)-2-C-methyl-D-erythritol + Diphosphate (R05633, EC 2.7.7.60). Catalysed by 2-C-methyl-D-erythritol 4-phosphate cytidylyltransferase / 2-C-methyl-D-erythritol 2,4-cyclodiphosphate synthase: G4G27_07960.
  2-Phospho-4-(cytidine 5'-diphospho)-2-C-methyl-D-erythritol => 2-C-Methyl-D-erythritol 2,4-cyclodiphosphate. 2-Phospho-4-(cytidine 5'-diphospho)-2-C-methyl-D-erythritol <=> 2-C-Methyl-D-erythritol 2,4-cyclodiphosphate + CMP (R05637, EC 4.6.1.12). Catalysed by 2-C-methyl-D-erythritol 4-phosphate cytidylyltransferase / 2-C-methyl-D-erythritol 2,4-cyclodiphosphate synthase: G4G27_07960.
  2-C-Methyl-D-erythritol 2,4-cyclodiphosphate => 1-Hydroxy-2-methyl-2-butenyl 4-diphosphate. 2-C-Methyl-D-erythritol 2,4-cyclodiphosphate + 2 Reduced ferredoxin <=> 1-Hydroxy-2-methyl-2-butenyl 4-diphosphate + H2O + 2 Oxidized ferredoxin (R08689, EC 1.17.7.1). Catalysed by (E)-4-hydroxy-3-methylbut-2-enyl-diphosphate synthase: ispG (G4G27_20075).
  2-C-Methyl-D-erythritol 2,4-cyclodiphosphate => 1-Hydroxy-2-methyl-2-butenyl 4-diphosphate. 1-Hydroxy-2-methyl-2-butenyl 4-diphosphate + H2O + Oxidized flavodoxin <=> 2-C-Methyl-D-erythritol 2,4-cyclodiphosphate + Reduced flavodoxin (R10859, EC 1.17.7.3). Catalysed by (E)-4-hydroxy-3-methylbut-2-enyl-diphosphate synthase: ispG.
